One subsystem of Lreu_TD1 (Lactobacillus_reuteri_MM41A_GEM), a genome-scale metabolic model of Limosilactobacillus reuteri: 46 reactions and 83 genes.
The model file names no subsystems; reactions are grouped by the subsystem or pathway that their identifiers have in BiGG, VMH, KEGG or MetaCyc, so a group may be only a fragment of its pathway.

- Adenosine + H2O → Adenine + D-Ribose in the cytosol. Adenosine hydrolase (EC 3.2.2.1, 3.2.2.7, 3.2.2.8), encoded by N134_RS08920 or lp_2825_missing or N134_RS00515. Rhea 18669, 18670; KEGG R01245; MetaNetX MNXR95459.
- ATP + D-Ribose → ADP + H+ + Alpha-D-Ribose 5-phosphate in the cytosol. Ribokinase (EC 2.7.1.15), encoded by (N134_RS02110 or lp_0500_missing or lp_2251_missing) or (LAR_RS00830_missing or N134_RS02110). MetaNetX MNXR103431.
- Alpha-D-Ribose 1-phosphate ⇌ Alpha-D-Ribose 5-phosphate in the cytosol. Phosphopentomutase (EC 5.4.2.-, 5.4.2.2, 5.4.2.7), encoded by N134_RS00565 or N134_RS00905. MetaNetX MNXR103115.
- H2O + Alpha-D-Ribose 5-phosphate → Phosphate + D-Ribose in the cytosol. Ribose 5-phosphate phosphatase, encoded by b2293_missing or b2690_missing or N134_RS02815 or N134_RS02915 or N134_RS01125. MetaNetX MNXR103410.
- D-Glyceraldehyde + H+ + Nicotinamide adenine dinucleotide - reduced ⇌ Glycerol + Nicotinamide adenine dinucleotide in the cytosol. Alcohol dehydrogenase (glycerol) (EC 1.1.1.21, 1.1.1.72), encoded by ((N134_RS08620 or (N134_RS08025 or N134_RS01660)) or (lp_2873_missing or N134_RS08620)) or (N134_RS01895 or N134_RS08620). Rhea 30027, 30028; KEGG R01036; MetaNetX MNXR95709.
- Glycerol + Nicotinamide adenine dinucleotide → Dihydroxyacetone + H+ + Nicotinamide adenine dinucleotide - reduced in the cytosol. Glycerol dehydrogenase (EC 1.1.1.6), encoded by N134_RS09525. Rhea 13769, 13770; KEGG R01034; MetaNetX MNXR100326.
- Dihydroxyacetone + Phosphoenolpyruvate → Dihydroxyacetone phosphate + Pyruvate in the cytosol. Dihydroxyacetone phosphotransferase (EC 2.7.1.121), encoded by ((N134_RS07295 and LLMG_RS01350_missing and LLMG_RS01335_missing and LLMG_RS01355_missing and N134_RS02415) or (b2415_missing and b1198_missing and b1200_missing and N134_RS07290 and b1199_missing)) or (((lp_0166_missing and lp_0169_missing) and lp_0170_missing and N134_RS07295 and N134_RS02415) or ((lp_0168_missing and lp_0169_missing) and lp_0170_missing and N134_RS07295 and N134_RS02415)). Rhea 18381, 18382; KEGG R01012; MetaNetX MNXR97364.
- Dihydroxyacetone phosphate + H2O → Dihydroxyacetone + Phosphate in the cytosol. Alkaline phosphatase (EC 3.1.3.-, 3.1.3.1, 3.1.3.2), encoded by N134_RS09200 or N134_RS09515. Rhea 51728, 51729; KEGG R01010; MetaNetX MNXR95764.
- Glycerol 3-phosphate + Nicotinamide adenine dinucleotide phosphate ⇌ Dihydroxyacetone phosphate + H+ + Nicotinamide adenine dinucleotide phosphate - reduced in the cytosol. Glycerol-3-phosphate dehydrogenase (NADP) (EC 1.1.1.94), encoded by N134_RS01910. Rhea 11096, 11097; KEGG R00844; MetaNetX MNXR99877.
- D-Tagatose 1,6-biphosphate ⇌ Dihydroxyacetone phosphate + Glyceraldehyde 3-phosphate in the cytosol. Tagatose-bisphosphate aldolase (EC 4.1.2.40), encoded by (b3132_missing and N134_RS01205) or (b2095_missing and b2096_missing). Rhea 22948, 22949; KEGG R01069; MetaNetX MNXR104798.
- ATP + Glycerol → ADP + Glycerol 3-phosphate + H+ in the cytosol. Glycerol kinase (EC 2.7.1.30), encoded by (LLMG_RS05335_missing or N134_RS05770) or (lp_0834_missing or N134_RS05770). Rhea 21644, 21645; KEGG R00847; MetaNetX MNXR100348.
- Glycerol 3-phosphate + H2O → Glycerol + Phosphate in the cytosol. Glycerol-3-phosphatase (EC 3.1.3.21), encoded by N134_RS02815 or N134_RS02915. KEGG R00841; MetaNetX MNXR99894.
- Cytidine + H2O → Cytosine + D-Ribose in the cytosol. Cytidine hydrolase (EC 3.2.2.3, 3.2.2.8), encoded by N134_RS04690 or b2162_missing or N134_RS00515. Rhea 27958, 27959; KEGG R02137; MetaNetX MNXR97040.
- 2,5-diketo-D-gluconate + H+ + Nicotinamide adenine dinucleotide phosphate - reduced → 2-Dehydro-L-gulonate + Nicotinamide adenine dinucleotide phosphate in the cytosol. 2,5-diketo-D-gluconate reductase, encoded by (N134_RS09260 or b0207_missing) or (N134_RS09820 or N134_RS09260 or LAR_RS02575_missing or N134_RS05020). MetaNetX MNXR97489.
- 2,5-diketo-D-gluconate + H+ + Nicotinamide adenine dinucleotide - reduced → 5-Dehydro-D-gluconate + Nicotinamide adenine dinucleotide in the cytosol. 2,5-diketo-D-gluconate reductase (NADH), encoded by N134_RS09820 or N134_RS09260 or LAR_RS02575_missing or N134_RS05020. Rhea 30103, 30104; MetaNetX MNXR97490.
- 2,5-diketo-D-gluconate + H+ + Nicotinamide adenine dinucleotide phosphate - reduced → 5-Dehydro-D-gluconate + Nicotinamide adenine dinucleotide phosphate in the cytosol. 2,5-diketo-D-gluconate reductase (NADPH) (EC 1.1.1.-, 1.1.1.215), encoded by N134_RS09820 or N134_RS09260 or LAR_RS02575_missing or N134_RS05020. Rhea 27634, 27635; KEGG R08879; MetaNetX MNXR97491.
- ATP + Deoxyribose → 2-Deoxy-D-ribose 5-phosphate + ADP + H+ in the cytosol. Deoxyribokinase (EC 2.7.1.15), encoded by (lp_0500_missing or lp_2251_missing or N134_RS02110) or (LAR_RS00830_missing or N134_RS02110). KEGG R02750; MetaNetX MNXR97781.
- 2-Deoxy-D-ribose 5-phosphate → Acetaldehyde + Glyceraldehyde 3-phosphate in the cytosol. Deoxyribose-phosphate aldolase (EC 4.1.2.4), encoded by N134_RS00560. Rhea 12821, 12822; KEGG R01066; MetaNetX MNXR97787.
- Acetaldehyde + H2O + Nicotinamide adenine dinucleotide → Acetate + 2 H+ + Nicotinamide adenine dinucleotide - reduced in the cytosol. aldehyde dehydrogenase (acetaldehyde, NAD) (EC 1.2.1.3, 1.2.1.5), encoded by N134_RS01660. Rhea 25294, 25295; KEGG R00710; MetaNetX MNXR95749.
- 2-Deoxy-D-ribose 1-phosphate ⇌ 2-Deoxy-D-ribose 5-phosphate in the cytosol. Phosphopentomutase 2 (deoxyribose) (EC 5.4.2.7), encoded by N134_RS00565 or N134_RS00905. Rhea 25205, 25206; KEGG R02749; MetaNetX MNXR103116.
- D-Erythrose 4-phosphate + H2O → D-erythrose + Phosphate in the cytosol. Erythrose-4-phosphate phosphatase, encoded by b3826_missing or b2293_missing or N134_RS02815 or b2690_missing or b1727_missing.
- D-Fructose 1-phosphate + H2O → D-Fructose + Phosphate in the cytosol. D-fructose 1-phosphate phosphatase, encoded by N134_RS02815 or b2690_missing or b2293_missing or N134_RS01125.
- ATP + D-Fructose → ADP + D-Fructose 6-phosphate + H+ in the cytosol. Hexokinase (D-fructose:ATP) (EC 2.7.1.1, 2.7.1.4), encoded by N134_RS04835. KEGG R00867; MetaNetX MNXR100614.
- D-Fructose 6-phosphate + H2O → D-Fructose + Phosphate in the cytosol. D-fructose 6-phosphate phosphatase, encoded by b2293_missing or N134_RS01125 or N134_RS02815 or b2690_missing or b3826_missing. MetaNetX MNXR99077.
- D-Mannitol 1-phosphate + Nicotinamide adenine dinucleotide ⇌ D-Fructose 6-phosphate + H+ + Nicotinamide adenine dinucleotide - reduced in the cytosol. mannitol-1-phosphate 5-dehydrogenase (EC 1.1.1.17), encoded by N134_RS09375. Rhea 19661, 19662; KEGG R02703; MetaNetX MNXR101311.
- Glycerol 2-phosphate + H2O → Glycerol + Phosphate in the cytosol. Glycerol-2-phosphate phosphatase (EC 3.1.3.19), encoded by N134_RS03455. Rhea 13105, 13106; KEGG R01043; MetaNetX MNXR99852.
- D-Glucosamine 6-phosphate + H2O → D-Fructose 6-phosphate + Ammonium in the cytosol. Glucosamine-6-phosphate deaminase (EC 3.5.99.6), encoded by N134_RS05515. KEGG R00765; MetaNetX MNXR99905.
- H2O [cytosol] + Melibiose [default] → D-Galactose [cytosol] + D-Glucose [cytosol]. a galactosidase melibiose (EC 3.2.1.22), encoded by N134_RS04845.
- ATP + D-Galactose ⇌ ADP + Alpha-D-Galactose 1-phosphate + H+ in the cytosol. Galactokinase (EC 2.7.1.6), encoded by N134_RS09215. Rhea 13553, 13554; KEGG R01092; MetaNetX MNXR99985.
- Phosphate + Trehalose ⇌ Beta D Glucose 1 phosphate + D-Glucose in the cytosol. maltose phosphorylase, encoded by N134_RS00300.
- Gamma-glutamyl-gamma aminobutyric acid + H2O → 4-Aminobutanoate + L-Glutamate in the cytosol. Gamma-glutamyl-gamma-aminobutyric acid hydrolase (EC 3.5.1.94), encoded by N134_RS00340. Rhea 19737, 19738; KEGG R07419; MetaNetX MNXR100114.
- ATP + D Gluconate → 6-Phospho-D-gluconate + ADP + H+ in the cytosol. Gluconokinase (EC 2.7.1.12), encoded by N134_RS04545. Rhea 19433, 19434; KEGG R01737; MetaNetX MNXR100390.
- H2O + Lactose → D-Galactose + D-Glucose in the cytosol. B-galactosidase (EC 3.2.1.108, 3.2.1.23), encoded by (N134_RS01495 and N134_RS01500) or (N134_RS01500 or N134_RS05915). Rhea 10076, 10077; KEGG R01100, R06114; MetaNetX MNXR101000.
- 2-Phosphoglycolate + H2O → Glycolate + Phosphate in the cytosol. phosphoglycolate phosphatase (EC 3.1.3.18), encoded by N134_RS08890. Rhea 14369, 14370; KEGG R01334; MetaNetX MNXR102543.
- D-Glucose 1-phosphate ⇌ D-Glucose 6-phosphate in the cytosol. Phosphoglucomutase (EC 5.4.2.2, 5.4.2.5, 5.4.2.8), encoded by (N134_RS02135 or (b0688_missing or b2690_missing or N134_RS00305)) or N134_RS01955. KEGG R08639; MetaNetX MNXR102548.
- D-Mannose 1-phosphate [default] ⇌ D-Mannose 6-phosphate [cytosol]. phosphomannomutase (EC 5.4.2.8), encoded by N134_RS01955.
- H2O + D-Mannose 6-phosphate → D-Mannose + Phosphate in the cytosol. Mannose 6-phosphate phosphatase, encoded by N134_RS01125 or N134_RS02815 or b1727_missing or b3826_missing. Rhea 28554, 28555; MetaNetX MNXR101671.
- Phosphate + Propanoyl-CoA → Coenzyme A + Propanoyl phosphate in the cytosol. Phosphate acetyltransferase (EC 2.3.1.222, 2.3.1.8), encoded by N134_RS02080. Rhea 28046, 28047; KEGG R00921; MetaNetX MNXR102416.
- H2O [cytosol] + Sucrose [default] → D-Fructose [cytosol] + D-Glucose [cytosol]. alpha-glucoside glucohydrolase (EC 2.4.1.10, 2.4.1.4, 2.4.1.9), encoded by N134_RS05455.
- H2O + Alpha,alpha'-Trehalose 6-phosphate → D-Glucose 6-phosphate + D-Glucose in the cytosol. Trehalose-6-phosphate hydrolase (EC 3.2.1.122, 3.2.1.93), encoded by N134_RS00420. Rhea 23008, 23009; KEGG R00837, R06113; MetaNetX MNXR104925.
- UDPglucose ⇌ UDPgalactose in the cytosol. UDPglucose 4-epimerase (EC 5.1.3.2), encoded by N134_RS01750 or lp_1200_missing or lp_2105_missing or lp_3481_missing. Rhea 22168, 22169; KEGG R00291; MetaNetX MNXR105057.
- Nicotinamide adenine dinucleotide + (-)-Ureidoglycolate → H+ + Nicotinamide adenine dinucleotide - reduced + Oxalureate in the cytosol. Ureidoglycolate dehydrogenase (EC 1.1.1.154, 1.1.1.350), encoded by N134_RS04145. Rhea 15329, 15330; KEGG R02935; MetaNetX MNXR105152.
- H2O + Uridine → D-Ribose + Uracil in the cytosol. Uridine hydrolase (EC 3.2.2.3), encoded by N134_RS04690 or b2162_missing or N134_RS00515. Rhea 15577, 15578; KEGG R01080; MetaNetX MNXR105161.
- ATP + D-Xylulose → ADP + H+ + D-Xylulose 5-phosphate in the cytosol. Xylulokinase (EC 2.7.1.17), encoded by (b0063_missing or N134_RS04545) or N134_RS02205. Rhea 10964, 10965; KEGG R01639; MetaNetX MNXR105255.
- Formyl-CoA(4-) + Oxalate ⇌ Formate + Oxalyl-CoA in the cytosol. Formyl-CoA Transferase (EC 2.8.3.16), encoded by N134_RS02565. Rhea 16545, 16546; KEGG R07290; MetaNetX MNXR99616.
- H+ + Oxalyl-CoA → CO2 + Formyl-CoA(4-) in the cytosol. Oxalyl-CoA decarboxylase (EC 4.1.1.8), encoded by N134_RS02560. Rhea 19333, 19334; KEGG R01908; MetaNetX MNXR102239.

Subsystem: Alternate Carbon Metabolism